Drug metabolism in Enterococcus faecium E1578
Subsystem of AGORA2 Enterococcus faecium E1578, a genome-scale metabolic model of Enterococcus faecium E1578, version 2.01. It holds 4 reactions and 2 genes.

1. Chloramphenicol Microbiota nitroreduction (CAP_NR)
   Chloramphenicol + H+ + NADPH <-> H2O + NADP+ + Nitrosochloramphenicol  (cytosol)
   Genes: 1138900.3.2320.peg

2. Clonazepam Microbiota nitroreduction (CZP_NR)
   Clonazepam + 3 H+ + 3 NADPH <-> 7-Aminoclonazepam + 2 H2O + 3 NADP+  (cytosol)
   Genes: 1138900.3.2320.peg

3. Cytidine Deaminase (Gemcitabine) (DFDCYTDD)
   Gemcitabine + H2O + H+ -> 2,2-Difluorodeoxyuridine + Ammonium  (cytosol)
   Genes: 1138900.3.59.peg

4. Nitrazepam Microbiota nitroreduction (NZP_NR)
   3 H+ + 3 NADPH + Nitrazepam, Benzalin, Neozepam <-> 7-Amino Nitrozepam + 2 H2O + 3 NADP+  (cytosol)
   Genes: 1138900.3.2320.peg

Genes: 1138900.3.2320.peg, 1138900.3.59.peg